Fatty acid oxidation in Clostridioides mangenotii TR
Subsystem of AGORA2 Clostridioides mangenotii TR, a genome-scale metabolic model of Clostridioides mangenotii TR, version 2.01. It holds 8 reactions and 4 genes.

1. acetyl-CoA C-acyltransferase (butanoyl-CoA) (r) (ACACT2r), EC 2.3.1.16
   Acetyl-CoA + Butanoyl-CoA ⇌ 3-Oxohexanoyl-CoA + CoA  (cytosol)
   Genes: T473_RS0110810 or T473_RS0110810

2. acetyl-CoA C-acyltransferase (hexanoyl-CoA) (r) (ACACT3r), EC 2.3.1.16
   Acetyl-CoA + Hexanoyl-CoA (n-C6:0CoA) ⇌ 3-Oxooctanoyl-CoA + CoA  (cytosol)
   Genes: T473_RS0110810

3. acetyl-CoA C-acyltransferase (octanoyl-CoA) (r) (ACACT4r), EC 2.3.1.16
   Acetyl-CoA + Octanoyl-CoA (n-C8:0CoA) ⇌ 3-Oxodecanoyl-CoA + CoA  (cytosol)
   Genes: T473_RS0110810

4. acetyl-CoA C-acyltransferase (decanoyl-CoA) (r) (ACACT5r), EC 2.3.1.16
   Acetyl-CoA + Decanoyl-CoA (n-C10:0CoA) ⇌ 3-Oxododecanoyl-CoA + CoA  (cytosol)
   Genes: T473_RS0110810

5. acetyl-CoA C-acyltransferase (dodecanoyl-CoA) (r) (ACACT6r), EC 2.3.1.16
   Acetyl-CoA + Dodecanoyl-CoA (n-C12:0CoA) ⇌ 3-Oxotetradecanoyl-CoA + CoA  (cytosol)
   Genes: T473_RS0110810

6. acetyl-CoA C-acyltransferase (tetradecanoyl-CoA) (r) (ACACT7r), EC 2.3.1.16
   Acetyl-CoA + Tetradecanoyl-CoA (n-C14:0CoA) ⇌ 3-oxopalmitoyl-CoA(4-) + CoA  (cytosol)
   Genes: T473_RS0110810

7. Acetyl Coenzyme A Acp Transacylase (ACOATA), EC 2.3.1.38
   acyl carrier protein + Acetyl-CoA ⇌ Acetyl-ACP + CoA  (cytosol)
   Genes: T473_RS0103900 and T473_RS0103875

8. Malonyl Coenzyme A-Acp Transacylase (MCOATA), EC 2.3.1.85
   acyl carrier protein + Malonyl-CoA ⇌ CoA + Malonyl-[acyl-carrier protein]  (cytosol)
   Genes: T473_RS0103885